One subsystem of 818.1357 (emmamglass/ProbioticsAndWomensHealth), a genome-scale metabolic model of Bacteroides thetaiotaomicron: 3 reactions and 18 genes.
The model file names no subsystems; reactions are grouped by the subsystem or pathway that their identifiers have in BiGG, VMH, KEGG or MetaCyc, so a group may be only a fragment of its pathway.
Identifiers like bth:BT_2854 are KEGG genes, often of other species, which seem to stand in for this genome's matching genes.

- H2O + (R)-Prunasin <-> Mandelonitrile + ALPHA-D-GLUCOSE in the cytosol. (R)-Prunasin beta-D-glucohydrolase (EC 3.2.1.118), encoded by bth:BT_2854 or bfs:BF9343_2818 or bth:BT_3009 or bth:BT_3314 or bth:BT_3567 or lpk:LACPI_0678 or bvs:BARVI_10635 or fbe:FF125_00275 or btho:Btheta7330_01234 or noa:BKM31_32915 or salh:HMF8227_00894 or bxy:BXY_25670 or bth:BT_3300 or bth:BT_1872 or bis:DXK01_002960 or btho:Btheta7330_03271 or bth:BT_1778.
- (R)-Prunasin + ALPHA-D-GLUCOSE <-> (R)-Amygdalin + H2O in the cytosol. amygdalin beta-glucosidase (EC 3.2.1.117), encoded by bth:BT_2854 or bfs:BF9343_2818 or bth:BT_3009 or bth:BT_3314 or bth:BT_3567 or lpk:LACPI_0678 or bvs:BARVI_10635 or fbe:FF125_00275 or btho:Btheta7330_01234 or noa:BKM31_32915 or salh:HMF8227_00894 or bxy:BXY_25670 or bth:BT_3300 or bth:BT_1872 or bis:DXK01_002960 or btho:Btheta7330_03271 or bth:BT_1778.
- L-3-Cyanoalanine + L-Glutamate <-> gamma-Glutamyl-beta-cyanoalanine + H2O in the cytosol. (5-Glutamyl)-peptide:amino-acid 5-glutamyltransferase (EC 2.3.2.2), encoded by hpaz:K756_11830.

Subsystem: Cyanoamino acid metabolism